A KEGG organism pathway
Organism: Mycolicibacterium smegmatis INHR2 (Prokaryotes > Bacteria > Actinomycetota > Mycolicibacterium) (part 2 of 3)
Genes are placed on KEGG's reference pathway by orthology. The organism may not use every step.

Further reactions:
* 5,10-Methylenetetrahydromethanopterin <=> 5-Methyl-5,6,7,8-tetrahydromethanopterin. 5,10-Methylenetetrahydromethanopterin + Reduced coenzyme F420 <=> 5-Methyl-5,6,7,8-tetrahydromethanopterin + Coenzyme F420 (R04464, EC 1.5.98.2). Catalysed by 5,10-methylenetetrahydromethanopterin reductase: LI98_10475, LI98_12230, LI98_17150.
* Acetate <=> Acetyl-CoA. ATP + Acetate + CoA <=> AMP + Diphosphate + Acetyl-CoA (R00235, EC 6.2.1.1). Catalysed by acetyl-CoA synthetase: LI98_03560, LI98_19810, LI98_27950, LI98_30565.
* 10-Formyltetrahydrofolate <=> 5,10-Methenyltetrahydrofolate. 5,10-Methenyltetrahydrofolate + H2O <=> 10-Formyltetrahydrofolate + H+ (R01655, EC 3.5.4.9). Catalysed by methylenetetrahydrofolate dehydrogenase (NADP+) / methenyltetrahydrofolate cyclohydrolase: LI98_08220.
* 5,10-Methenyltetrahydrofolate <=> 5,10-Methylenetetrahydrofolate. 5,10-Methylenetetrahydrofolate + NADP+ <=> 5,10-Methenyltetrahydrofolate + NADPH (R01220, EC 1.5.1.5). Catalysed by methylenetetrahydrofolate dehydrogenase (NADP+) / methenyltetrahydrofolate cyclohydrolase: LI98_08220.
* Maleic acid <=> Fumarate (R01087, EC 5.2.1.1). Catalysed by maleate isomerase: LI98_06575, LI98_12425, LI98_19845, LI98_22810.
* D-Galactonate <=> 2-Dehydro-3-deoxy-D-galactonate. D-Galactonate <=> 2-Dehydro-3-deoxy-D-galactonate + H2O (R03033, EC 4.2.1.6). Catalysed by galactonate dehydratase: LI98_30550.
* Cyclohexane-1-carboxylate <=> Cyclohexane-1-carbonyl-CoA. Cyclohexane-1-carboxylate + CoA + ATP <=> Cyclohexane-1-carbonyl-CoA + AMP + Diphosphate (R05620, EC 6.2.1.-). Catalysed by cyclohexanecarboxylate-CoA ligase: LI98_20405.
* 2-Hydroxycyclohexane-1-carbonyl-CoA <=> 2-Oxocyclohexane-1-carbonyl-CoA. 2-Hydroxycyclohexane-1-carbonyl-CoA + NAD+ <=> 2-Oxocyclohexane-1-carbonyl-CoA + NADH + H+ (R05582, EC 1.1.1.-). Catalysed by 2-hydroxycyclohexanecarboxyl-CoA dehydrogenase: LI98_01475, LI98_02610, LI98_12690, LI98_21680, LI98_23750, LI98_29515, LI98_32330.
* L-Ribulose 5-phosphate <=> D-Xylulose 5-phosphate (R05850, EC 5.1.3.4). Catalysed by L-ribulose-5-phosphate 4-epimerase: LI98_08560.
* 2-Dehydro-3-deoxy-D-gluconate <=> 2-Dehydro-3-deoxy-6-phospho-D-gluconate. ATP + 2-Dehydro-3-deoxy-D-gluconate <=> ADP + 2-Dehydro-3-deoxy-6-phospho-D-gluconate (R01541, EC 2.7.1.45). Catalysed by 2-dehydro-3-deoxygluconokinase: LI98_14480, LI98_18815.
* 3-Oxopropanoate <=> Acetyl-CoA. 3-Oxopropanoate + CoA + NAD+ <=> Acetyl-CoA + CO2 + NADH + H+ (R00705, EC 1.2.1.18, 1.2.1.27). Catalysed by malonate-semialdehyde dehydrogenase (acetylating) / methylmalonate-semialdehyde dehydrogenase: LI98_07485, LI98_12190.
* 3-Oxopropanoate <=> Acetyl-CoA. 3-Oxopropanoate + CoA + NADP+ <=> Acetyl-CoA + CO2 + NADPH + H+ (R00706, EC 1.2.1.18). Catalysed by malonate-semialdehyde dehydrogenase (acetylating) / methylmalonate-semialdehyde dehydrogenase: LI98_07485, LI98_12190.
* D-Fructose 6-phosphate <=> D-Fructose 1,6-bisphosphate. ATP + D-Fructose 6-phosphate <=> ADP + D-Fructose 1,6-bisphosphate (R00756, EC 2.7.1.11). Catalysed by ATP-dependent phosphofructokinase / diphosphate-dependent phosphofructokinase: LI98_11770.
* Ectoine <=> N(alpha)-Acetyl-L-2,4-diaminobutyrate. Ectoine + H2O <=> N(alpha)-Acetyl-L-2,4-diaminobutyrate (R09800, EC 3.5.4.44). Catalysed by ectoine hydrolase: LI98_12420.
* Acetaldehyde <=> Acetate. Acetaldehyde + NAD+ + H2O <=> Acetate + NADH + H+ (R00710, EC 1.2.1.3). Catalysed by aldehyde dehydrogenase (NAD+): LI98_01550, LI98_01635, LI98_02255, LI98_11145, LI98_12705, LI98_14340, LI98_16865, LI98_23745, LI98_28985.
* Acetate <=> Acetyl-CoA. ATP + Acetate + CoA <=> ADP + Acetyl-CoA + Orthophosphate (R00229, EC 6.2.1.13). Catalysed by acetate---CoA ligase (ADP-forming): LI98_03300.
* Acetaldehyde <=> Acetate. Acetaldehyde + NADP+ + H2O <=> Acetate + NADPH + H+ (R00711, EC 1.2.1.-). Catalysed by aldehyde dehydrogenase: LI98_04475, LI98_06505, LI98_07710.
* Glycolate <=> Glyoxylate. Glycolate + Oxygen <=> Glyoxylate + Hydrogen peroxide (R00475, EC 1.1.3.15). Catalysed by glycolate dehydrogenase FAD-linked subunit: LI98_01510, LI98_01870, LI98_24915.
* Glycolate <=> Glyoxylate. Glycolate + Acceptor <=> Glyoxylate + Reduced acceptor (R00476, EC 1.1.99.14). Catalysed by glycolate dehydrogenase FAD-linked subunit: LI98_01510, LI98_01870, LI98_24915.
* Glycolate <=> Glyoxylate. Glycolate + NAD+ <=> Glyoxylate + NADH + H+ (R00717, EC 1.1.1.26). Catalysed by glyoxylate reductase: LI98_31150.
* Succinate + 2-Hydroxy-2,4-pentadienoate <=> 2-Hydroxy-6-oxonona-2,4-diene-1,9-dioate. 2-Hydroxy-2,4-pentadienoate + Succinate <=> 2-Hydroxy-6-oxonona-2,4-diene-1,9-dioate + H2O (R02603, EC 3.7.1.14). Catalysed by 2-hydroxy-6-oxonona-2,4-dienedioate hydrolase: LI98_24080.
* (S)-Malate <=> Glyoxylate. (S)-Malate + CoA <=> Acetyl-CoA + H2O + Glyoxylate (R00472, EC 2.3.3.9). Catalysed by malate synthase: LI98_18110.
* Pyruvate <=> Phosphoenolpyruvate. ATP + Pyruvate <=> ADP + Phosphoenolpyruvate (R00200, EC 2.7.1.40). Catalysed by pyruvate kinase: LI98_00775, LI98_16055.
* Phosphoenolpyruvate <=> Enolpyruvoyl-2-diphospho-5'-guanosine. Phosphoenolpyruvate + GTP <=> Enolpyruvoyl-2-diphospho-5'-guanosine + Diphosphate (R12646, EC 2.7.7.105). Catalysed by 2-phospho-L-lactate/phosphoenolpyruvate guanylyltransferase: LI98_11900.
* Enolpyruvoyl-2-diphospho-5'-guanosine + 7,8-Didemethyl-8-hydroxy-5-deazariboflavin <=> Dehydro coenzyme F420-0. Enolpyruvoyl-2-diphospho-5'-guanosine + 7,8-Didemethyl-8-hydroxy-5-deazariboflavin <=> GMP + Dehydro coenzyme F420-0 (R12648, EC 2.7.8.28). Catalysed by LPPG:FO 2-phospho-L-lactate transferase: LI98_09125.
* Dehydro coenzyme F420-0 <=> Coenzyme F420-0. Coenzyme F420-0 + FMN <=> Dehydro coenzyme F420-0 + Reduced FMN (R12720, EC 1.3.8.17). Catalysed by dehydro coenzyme F420 reductase / coenzyme F420-0:L-glutamate ligase / coenzyme F420-1:gamma-L-glutamate ligase: LI98_09120.
* Pyruvate <=> Acetyl-CoA. Pyruvate + CoA + NAD+ <=> Acetyl-CoA + CO2 + NADH + H+ (R00209, EC 1.2.1.104). Catalysed by pyruvate dehydrogenase E1 component: LI98_21435; dihydrolipoyl dehydrogenase: LI98_04490; pyruvate dehydrogenase E2 component (dihydrolipoyllysine-residue acetyltransferase): LI98_21240.
* Pyruvate + Succinate semialdehyde <=> 2,4-Dihydroxyhept-2-enedioate. Succinate semialdehyde + Pyruvate <=> 2,4-Dihydroxyhept-2-enedioate (R01647, EC 4.1.2.52). Catalysed by 4-hydroxy-2-oxoheptanedioate aldolase: LI98_12770, LI98_16650.
* Succinate semialdehyde <=> Succinate. Succinate semialdehyde + NAD+ + H2O <=> Succinate + NADH + H+ (R00713, EC 1.2.1.16). Catalysed by succinate-semialdehyde dehydrogenase / glutarate-semialdehyde dehydrogenase: LI98_02890, LI98_12390, LI98_14975, LI98_16425, LI98_27390, LI98_29245, LI98_31910, LI98_33130.
* Succinate semialdehyde <=> Succinate. Succinate semialdehyde + NADP+ + H2O <=> Succinate + NADPH + H+ (R00714, EC 1.2.1.16, 1.2.1.79). Catalysed by succinate-semialdehyde dehydrogenase / glutarate-semialdehyde dehydrogenase: LI98_02890, LI98_12390, LI98_14975, LI98_16425, LI98_27390, LI98_29245, LI98_31910, LI98_33130.
* (S)-3-Hydroxybutanoyl-CoA <=> Acetoacetyl-CoA. (S)-3-Hydroxybutanoyl-CoA + NADP+ <=> Acetoacetyl-CoA + NADPH + H+ (R01976, EC 1.1.1.157). Catalysed by 3-hydroxybutyryl-CoA dehydrogenase: LI98_04530, LI98_20395, LI98_20420, LI98_20425, LI98_33565.
* 4-Methylcatechol <=> 3-Methyl-cis,cis-hexadienedioate. 4-Methylcatechol + Oxygen <=> 3-Methyl-cis,cis-hexadienedioate (R05299, EC 1.13.11.1). Catalysed by catechol 1,2-dioxygenase: LI98_09540.
* Oxaloacetate <=> Phosphoenolpyruvate. GTP + Oxaloacetate <=> GDP + Phosphoenolpyruvate + CO2 (R00431, EC 4.1.1.32). Catalysed by phosphoenolpyruvate carboxykinase (GTP): LI98_01280.
* Oxaloacetate <=> Phosphoenolpyruvate. ITP + Oxaloacetate <=> IDP + Phosphoenolpyruvate + CO2 (R00726, EC 4.1.1.32). Catalysed by phosphoenolpyruvate carboxykinase (GTP): LI98_01280.
* Adipyl-CoA <=> 5-Carboxy-2-pentenoyl-CoA. Adipyl-CoA + FAD <=> 5-Carboxy-2-pentenoyl-CoA + FADH2 (R06943, EC 1.3.99.-). Catalysed by acyl-CoA dehydrogenase: LI98_10985.
* L-Glutamate <=> L-Glutamine. 2 L-Glutamate + NADP+ <=> L-Glutamine + 2-Oxoglutarate + NADPH + H+ (R00114, EC 1.4.1.13). Catalysed by glutamate synthase (NADPH) large chain: LI98_16045, LI98_31940; glutamate synthase (NADPH) small chain: gltD.
* L-Glutamate <=> 2-Oxoglutarate. L-Glutamate + NAD+ + H2O <=> 2-Oxoglutarate + Ammonia + NADH + H+ (R00243, EC 1.4.1.2). Catalysed by glutamate dehydrogenase: LI98_23245, LI98_31020.
* 2-Oxoglutarate <=> Succinyl-CoA. 2-Oxoglutarate + CoA + NAD+ <=> Succinyl-CoA + CO2 + NADH + H+ (R08549, EC 1.2.1.105). Catalysed by dihydrolipoyl dehydrogenase: LI98_04490; multifunctional 2-oxoglutarate metabolism enzyme: kgd (LI98_24980).
* L-Glutamate <=> 4-Aminobutanoate. L-Glutamate <=> 4-Aminobutanoate + CO2 (R00261, EC 4.1.1.15). Catalysed by glutamate decarboxylase: LI98_07860.
* 4-Aminobutanoate <=> Succinate semialdehyde. 4-Aminobutanoate + 2-Oxoglutarate <=> Succinate semialdehyde + L-Glutamate (R01648, EC 2.6.1.19). Catalysed by 4-aminobutyrate aminotransferase: LI98_12385; 4-aminobutyrate aminotransferase / (S)-3-amino-2-methylpropionate transaminase / 5-aminovalerate transaminase: LI98_02885, LI98_14735, LI98_33050.
* L-Glutamate <=> L-Glutamyl-tRNA(Glu). tRNA(Glu) + L-Glutamate + ATP <=> L-Glutamyl-tRNA(Glu) + Diphosphate + AMP (R05578, EC 6.1.1.17). Catalysed by glutamyl-tRNA synthetase: LI98_11855, LI98_31185.
* L-Glutamyl-tRNA(Glu) <=> (S)-4-Amino-5-oxopentanoate. L-Glutamyl-tRNA(Glu) + NADPH + H+ <=> (S)-4-Amino-5-oxopentanoate + tRNA(Glu) + NADP+ (R04109, EC 1.2.1.70). Catalysed by glutamyl-tRNA reductase: LI98_04720.
* (S)-4-Amino-5-oxopentanoate <=> 5-Aminolevulinate. 5-Aminolevulinate <=> (S)-4-Amino-5-oxopentanoate (R02272, EC 5.4.3.8). Catalysed by glutamate-1-semialdehyde 2,1-aminomutase: LI98_03280, LI98_04800, LI98_29535.
* 5-Aminolevulinate <=> Porphobilinogen. 2 5-Aminolevulinate <=> Porphobilinogen + 2 H2O (R00036, EC 4.2.1.24). Catalysed by porphobilinogen synthase: LI98_04735.
* Porphobilinogen <=> Hydroxymethylbilane. 4 Porphobilinogen + H2O <=> Hydroxymethylbilane + 4 Ammonia (R00084, EC 2.5.1.61). Catalysed by hydroxymethylbilane synthase: LI98_04725.
* Hydroxymethylbilane <=> Uroporphyrinogen III. Hydroxymethylbilane <=> Uroporphyrinogen III + H2O (R03165, EC 4.2.1.75). Catalysed by uroporphyrinogen-III synthase: LI98_02145.
* Uroporphyrinogen III <=> Precorrin 2. 2 S-Adenosyl-L-methionine + Uroporphyrinogen III <=> 2 S-Adenosyl-L-homocysteine + Precorrin 2 (R03194, EC 2.1.1.107). Catalysed by uroporphyrin-III C-methyltransferase / precorrin-2 dehydrogenase / sirohydrochlorin ferrochelatase: LI98_13035.
* Precorrin 2 <=> Sirohydrochlorin. Precorrin 2 + NAD+ <=> Sirohydrochlorin + NADH + H+ (R03947, EC 1.3.1.76). Catalysed by uroporphyrin-III C-methyltransferase / precorrin-2 dehydrogenase / sirohydrochlorin ferrochelatase: LI98_13035.
* Isocitrate <=> Glyoxylate. Isocitrate <=> Succinate + Glyoxylate (R00479, EC 4.1.3.1). Catalysed by isocitrate/methylisocitrate lyase: LI98_04525, LI98_18425.
* 3-Phospho-D-glycerate <=> 3-Phosphonooxypyruvate. 3-Phospho-D-glycerate + NAD+ <=> 3-Phosphonooxypyruvate + NADH + H+ (R01513, EC 1.1.1.95). Catalysed by D-3-phosphoglycerate dehydrogenase / 2-oxoglutarate reductase: LI98_11830.
* D-Fructose 6-phosphate <=> D-Erythrose 4-phosphate. D-Fructose 6-phosphate + Orthophosphate <=> Acetyl phosphate + D-Erythrose 4-phosphate + H2O (R00761, EC 4.1.2.22). Catalysed by xylulose-5-phosphate/fructose-6-phosphate phosphoketolase: LI98_17965.
* D-Fructose 6-phosphate <=> D-Fructose 1,6-bisphosphate. Diphosphate + D-Fructose 6-phosphate <=> Orthophosphate + D-Fructose 1,6-bisphosphate (R00764, EC 2.7.1.90). Catalysed by ATP-dependent phosphofructokinase / diphosphate-dependent phosphofructokinase: LI98_11770.
* D-Ribose 5-phosphate <=> 5-Phospho-alpha-D-ribose 1-diphosphate. ATP + D-Ribose 5-phosphate <=> AMP + 5-Phospho-alpha-D-ribose 1-diphosphate (R01049, EC 2.7.6.1). Catalysed by ribose-phosphate pyrophosphokinase: LI98_26830.
* L-Serine <=> O-Acetyl-L-serine. L-Serine + Acetyl-CoA <=> O-Acetyl-L-serine + CoA (R00586, EC 2.3.1.30). Catalysed by serine O-acetyltransferase: LI98_29415.
* Hydrogen sulfide + O-Acetyl-L-serine <=> Acetate + L-Cysteine. O-Acetyl-L-serine + Hydrogen sulfide <=> L-Cysteine + Acetate (R00897, EC 2.5.1.47). Catalysed by cysteine synthase: LI98_30680.
* L-Serine <=> 5,10-Methylenetetrahydromethanopterin. L-Serine + 5,6,7,8-Tetrahydromethanopterin <=> 5,10-Methylenetetrahydromethanopterin + Glycine + H2O (R09099, EC 2.1.2.1). Catalysed by glycine hydroxymethyltransferase: LI98_25970.
* 2-Phospho-D-glycerate <=> 3-Phospho-D-glycerate (R01518, EC 5.4.2.11). Catalysed by 2,3-bisphosphoglycerate-dependent phosphoglycerate mutase: gpmA (LI98_04640), LI98_31345.
* alpha-D-Glucose 6-phosphate <=> beta-D-Fructose 6-phosphate (R02740, EC 5.3.1.9). Catalysed by glucose-6-phosphate isomerase: LI98_27395.
* Toluate <=> cis-1,2-Dihydroxy-4-methylcyclohexa-3,5-diene-1-carboxylate. Toluate + Oxygen + NADPH + H+ <=> cis-1,2-Dihydroxy-4-methylcyclohexa-3,5-diene-1-carboxylate + NADP+ (R05291, EC 1.14.12.-). Catalysed by benzoate/toluate 1,2-dioxygenase subunit alpha: LI98_09525; benzoate/toluate 1,2-dioxygenase subunit beta: LI98_09520; benzoate/toluate 1,2-dioxygenase reductase component: LI98_09515.
* Homogentisate <=> 4-Maleylacetoacetate. Homogentisate + Oxygen <=> 4-Maleylacetoacetate (R02519, EC 1.13.11.5). Catalysed by homogentisate 1,2-dioxygenase: LI98_10345.
* Benzene-1,2,4-triol <=> 2-Maleylacetate. Benzene-1,2,4-triol + Oxygen <=> 2-Maleylacetate (R03891, EC 1.13.11.37). Catalysed by hydroxyquinol 1,2-dioxygenase: LI98_20070, LI98_33180.
* Benzene-1,2,4-triol <=> 3-Hydroxy-cis,cis-muconate. Benzene-1,2,4-triol + Oxygen <=> 3-Hydroxy-cis,cis-muconate (R04061, EC 1.13.11.37). Catalysed by hydroxyquinol 1,2-dioxygenase: LI98_20070, LI98_33180.
* 3,4-Dihydroxybenzoate <=> 3-Carboxy-cis,cis-muconate. 3,4-Dihydroxybenzoate + Oxygen <=> 3-Carboxy-cis,cis-muconate (R01631, EC 1.13.11.3). Catalysed by protocatechuate 3,4-dioxygenase, alpha subunit: LI98_12955; protocatechuate 3,4-dioxygenase, beta subunit: LI98_12950.
* Formate <=> CO2. Formate + NAD+ <=> H+ + CO2 + NADH (R00519, EC 1.17.1.9). Catalysed by formate dehydrogenase major subunit: LI98_00810, LI98_09215, LI98_09220; formate dehydrogenase iron-sulfur subunit: LI98_00805, LI98_09210; formate dehydrogenase subunit delta: LI98_00815; formate dehydrogenase subunit gamma: LI98_00800.
* Benzoate <=> (1R,6S)-1,6-Dihydroxycyclohexa-2,4-diene-1-carboxylate. Benzoate + NADPH + H+ + Oxygen <=> (1R,6S)-1,6-Dihydroxycyclohexa-2,4-diene-1-carboxylate + NADP+ (R05622, EC 1.14.12.10). Catalysed by benzoate/toluate 1,2-dioxygenase subunit alpha: LI98_09525; benzoate/toluate 1,2-dioxygenase subunit beta: LI98_09520; benzoate/toluate 1,2-dioxygenase reductase component: LI98_09515.
* Formaldehyde <=> Formate. 2 Formaldehyde + H2O <=> Formate + Methanol (R00614, EC 1.2.98.1). Catalysed by formaldehyde dismutase / methanol dehydrogenase: LI98_30875.
* S-(Hydroxymethyl)glutathione <=> S-Formylglutathione. S-(Hydroxymethyl)glutathione + NAD+ <=> S-Formylglutathione + NADH + H+ (R06983, EC 1.1.1.284). Catalysed by S-(hydroxymethyl)glutathione dehydrogenase / alcohol dehydrogenase: LI98_01090, LI98_29020.
* Methylamine <=> N-Methyl-L-glutamate. Methylamine + L-Glutamate <=> Ammonia + N-Methyl-L-glutamate (R01586, EC 2.1.1.21). Catalysed by methylamine---glutamate N-methyltransferase subunit A: LI98_30970; methylamine---glutamate N-methyltransferase subunit B: LI98_30975; methylamine---glutamate N-methyltransferase subunit C: LI98_30980.
* 2,6-Dihydroxypyridine <=> 2,3,6-Trihydroxypyridine. 2,6-Dihydroxypyridine + Oxygen + NADH + H+ <=> 2,3,6-Trihydroxypyridine + NAD+ + H2O (R04130, EC 1.14.13.10). Catalysed by 2,6-dihydroxypyridine 3-monooxygenase: LI98_32085.
* 3-Hydroxybenzaldehyde <=> 3-Hydroxybenzoate. 3-Hydroxybenzaldehyde + NAD+ + H2O <=> 3-Hydroxybenzoate + NADH + H+ (R07667, EC 1.2.1.28). Catalysed by benzaldehyde dehydrogenase (NAD): LI98_20660.
* 4-Hydroxybenzaldehyde <=> 4-Hydroxybenzoate. 4-Hydroxybenzaldehyde + NAD+ + H2O <=> 4-Hydroxybenzoate + NADH + H+ (R01293, EC 1.2.1.28). Catalysed by benzaldehyde dehydrogenase (NAD): LI98_20660.
* D-Gluconic acid <=> 6-Phospho-D-gluconate. ATP + D-Gluconic acid <=> ADP + 6-Phospho-D-gluconate (R01737, EC 2.7.1.12). Catalysed by gluconokinase: LI98_02245.
* L-Aspartate 4-semialdehyde <=> (2S,4S)-4-Hydroxy-2,3,4,5-tetrahydrodipicolinate. L-Aspartate 4-semialdehyde + Pyruvate <=> (2S,4S)-4-Hydroxy-2,3,4,5-tetrahydrodipicolinate + H2O (R10147, EC 4.3.3.7). Catalysed by 4-hydroxy-tetrahydrodipicolinate synthase: LI98_04355, LI98_05755, LI98_13365.
* Ectoine <=> 5-Hydroxyectoine. Ectoine + 2-Oxoglutarate + Oxygen <=> 5-Hydroxyectoine + Succinate + CO2 (R08050, EC 1.14.11.55). Catalysed by ectoine hydroxylase: LI98_19375.
* 5-Hydroxyectoine <=> (2S,3S)-2-Acetamido-3-hydroxy-4-aminobutyrate. 5-Hydroxyectoine + H2O <=> (2S,3S)-2-Acetamido-3-hydroxy-4-aminobutyrate (R13638, EC 3.5.4.44). Catalysed by ectoine hydrolase: LI98_12420.
* 3-Hydroxypimeloyl-CoA <=> 3-Oxopimeloyl-CoA. 3-Hydroxypimeloyl-CoA + NAD+ <=> 3-Oxopimeloyl-CoA + NADH + H+ (R05305, EC 1.1.1.35). Catalysed by 3-hydroxyacyl-CoA dehydrogenase / enoyl-CoA hydratase / 3-hydroxybutyryl-CoA epimerase: LI98_28295.
* 3-Oxopimeloyl-CoA <=> Glutaryl-CoA. 3-Oxopimeloyl-CoA + CoA <=> Glutaryl-CoA + Acetyl-CoA (R05586, EC 2.3.1.16). Catalysed by acetyl-CoA acyltransferase: LI98_15000, LI98_23915, LI98_25725.
* Xanthine <=> Urate. Xanthine + NAD+ + H2O <=> Urate + NADH + H+ (R02103, EC 1.17.1.4). Catalysed by xanthine dehydrogenase YagR molybdenum-binding subunit: LI98_03395, LI98_04325; xanthine dehydrogenase YagS FAD-binding subunit: LI98_03400, LI98_04330; xanthine dehydrogenase YagT iron-sulfur-binding subunit: LI98_03405, LI98_04335.
* Urate <=> 5-Hydroxyisourate. Urate + Oxygen + H2O <=> 5-Hydroxyisourate + Hydrogen peroxide (R02106, EC 1.7.3.3). Catalysed by urate oxidase: LI98_06455.
* 5-Hydroxyisourate <=> 5-Hydroxy-2-oxo-4-ureido-2,5-dihydro-1H-imidazole-5-carboxylate. 5-Hydroxyisourate + H2O <=> 5-Hydroxy-2-oxo-4-ureido-2,5-dihydro-1H-imidazole-5-carboxylate (R06601, EC 3.5.2.17). Catalysed by 5-hydroxyisourate hydrolase: LI98_06450.
* 5-Hydroxy-2-oxo-4-ureido-2,5-dihydro-1H-imidazole-5-carboxylate <=> (S)-Allantoin. 5-Hydroxy-2-oxo-4-ureido-2,5-dihydro-1H-imidazole-5-carboxylate <=> (S)-Allantoin + CO2 (R06604, EC 4.1.1.97). Catalysed by 2-oxo-4-hydroxy-4-carboxy-5-ureidoimidazoline decarboxylase: LI98_06445, LI98_30250.
* (S)-Allantoin <=> Allantoate. (S)-Allantoin + H2O <=> Allantoate (R02425, EC 3.5.2.5). Catalysed by allantoinase: LI98_28335.
* Allantoate <=> (S)-Ureidoglycolate + Urea. Allantoate + H2O <=> (S)-Ureidoglycolate + Urea (R02422, EC 3.5.3.4). Catalysed by allantoicase: LI98_28330.
* Urea <=> HCO3- + Ammonia. Urea + 2 H2O <=> HCO3- + 2 Ammonia (R13420, EC 3.5.1.5). Catalysed by urease subunit alpha: ureC (LI98_05440), ureC (LI98_18035); urease subunit beta: ureB (LI98_18040); urease subunit gamma: LI98_18045; urease subunit gamma/beta: LI98_05435.
* Ammonia <=> L-Glutamine. ATP + L-Glutamate + Ammonia <=> ADP + Orthophosphate + L-Glutamine (R00253, EC 6.3.1.2). Catalysed by glutamine synthetase: LI98_05550, LI98_12920, LI98_17735, LI98_19025, LI98_21275, LI98_21295, LI98_26570, LI98_30965, LI98_33090.
* (S)-Allantoin <=> (R)(-)-Allantoin (R03925, EC 5.1.99.3). Catalysed by allantoin racemase: LI98_28340.
* 1,3,7-Trimethyluric acid <=> 3,6,8-Trimethylallantoin. 1,3,7-Trimethyluric acid + Oxygen + 2 H2O <=> 3,6,8-Trimethylallantoin + CO2 + Hydrogen peroxide (R07981, EC 1.7.3.3). Catalysed by urate oxidase: LI98_06455.
* Acrylic acid <=> Acrylamide. Acrylic acid + Ammonia <=> Acrylamide + H2O (R05551, EC 3.5.1.4). Catalysed by amidase: LI98_02400, LI98_12555, LI98_17450, LI98_19730, LI98_22235, LI98_32990.
* Acrylamide <=> Acrylonitrile. Acrylamide <=> Acrylonitrile + H2O (R05379, EC 4.2.1.84). Catalysed by nitrile hydratase subunit alpha: LI98_01890; nitrile hydratase subunit beta: LI98_01885.
* 3'-Phosphoadenylyl sulfate <=> Adenylyl sulfate. 3'-Phosphoadenylyl sulfate + H2O <=> Adenylyl sulfate + Orthophosphate (R00508, EC 3.1.3.7). Catalysed by 3'(2'), 5'-bisphosphate nucleotidase: LI98_20785, LI98_24625; bifunctional oligoribonuclease and PAP phosphatase NrnA: LI98_13095.
* O-Succinyl-L-homoserine + Hydrogen sulfide <=> L-Homocysteine + Succinate (R01288, EC 2.5.1.48, 2.5.1.-). Catalysed by cystathionine gamma-synthase: LI98_26050; O-succinylhomoserine sulfhydrylase: LI98_03820.
* 3-Oxoadipate <=> 2-Maleylacetate. 3-Oxoadipate + NAD+ <=> 2-Maleylacetate + NADH + H+ (R02988, EC 1.3.1.32). Catalysed by maleylacetate reductase: LI98_33175.
* 3-Oxoadipate <=> 2-Maleylacetate. 3-Oxoadipate + NADP+ <=> 2-Maleylacetate + NADPH + H+ (R02989, EC 1.3.1.32). Catalysed by maleylacetate reductase: LI98_33175.
* Methanethiol <=> Hydrogen sulfide. Methanethiol + Oxygen + H2O <=> Hydrogen sulfide + Formaldehyde + Hydrogen peroxide (R01851, EC 1.8.3.4). Catalysed by methanethiol oxidase: LI98_10430.
* Thiosulfate <=> Sulfite. Thiosulfate + Cyanide ion <=> Sulfite + Thiocyanate (R01931, EC 2.8.1.1). Catalysed by thiosulfate/3-mercaptopyruvate sulfurtransferase: LI98_09020, LI98_16110, LI98_28635.
* Parapyruvate <=> Pyruvate. Parapyruvate <=> 2 Pyruvate (R00008, EC 4.1.3.17). Catalysed by 4-hydroxy-4-methyl-2-oxoglutarate aldolase: LI98_03505.
* D-Glucose 1-phosphate <=> UDP-glucose. UTP + D-Glucose 1-phosphate <=> Diphosphate + UDP-glucose (R00289, EC 2.7.7.9). Catalysed by UTP--glucose-1-phosphate uridylyltransferase: LI98_27050.
* UDP-glucose <=> UDP-glucuronate. UDP-glucose + H2O + 2 NAD+ <=> UDP-glucuronate + 2 NADH + 2 H+ (R00286, EC 1.1.1.22). Catalysed by UDPglucose 6-dehydrogenase: LI98_03375, LI98_29585.
* 4-Carboxy-4-hydroxy-2-oxoadipate <=> Pyruvate + Oxaloacetate. 4-Carboxy-4-hydroxy-2-oxoadipate <=> Oxaloacetate + Pyruvate (R00350, EC 4.1.3.17). Catalysed by 4-hydroxy-4-methyl-2-oxoglutarate aldolase: LI98_03505.
* O-Phospho-L-serine <=> L-Serine. O-Phospho-L-serine + H2O <=> L-Serine + Orthophosphate (R00582, EC 3.1.3.3). Catalysed by phosphoserine phosphatase: LI98_05170, LI98_11550.
* Ethanol <=> Acetaldehyde. Ethanol + NADP+ <=> Acetaldehyde + NADPH + H+ (R00746, EC 1.1.1.2). Catalysed by alcohol dehydrogenase (NADP+): LI98_05150, LI98_11530.
* Ethanol <=> Acetaldehyde. Ethanol + NAD+ <=> Acetaldehyde + NADH + H+ (R00754, EC 1.1.1.1). Catalysed by S-(hydroxymethyl)glutathione dehydrogenase / alcohol dehydrogenase: LI98_01090, LI98_29020; acetaldehyde dehydrogenase / alcohol dehydrogenase: LI98_01385; alcohol dehydrogenase, propanol-preferring: LI98_17985, LI98_19470, LI98_33775.
* D-Fructose 1-phosphate <=> Glycerone phosphate. D-Fructose 1-phosphate <=> Glycerone phosphate + D-Glyceraldehyde (R02568, EC 4.1.2.13). Catalysed by fructose-bisphosphate aldolase, class I: LI98_17460; fructose-bisphosphate aldolase, class II: LI98_03735, LI98_06855.
* alpha-D-Glucose <=> beta-D-Glucose (R01602, EC 5.1.3.3). Catalysed by aldose 1-epimerase: LI98_03565.
* D-Glucono-1,5-lactone <=> D-Gluconic acid. D-Glucono-1,5-lactone + H2O <=> D-Gluconic acid (R01519, EC 3.1.1.17). Catalysed by gluconolactonase: LI98_06345.
* beta-D-Glucose <=> beta-D-Glucose 6-phosphate. ATP + beta-D-Glucose <=> ADP + beta-D-Glucose 6-phosphate (R01600, EC 2.7.1.2). Catalysed by glucokinase: LI98_06795.
* beta-D-Glucose <=> beta-D-Glucose 6-phosphate. Polyphosphate + beta-D-Glucose <=> Polyphosphate + beta-D-Glucose 6-phosphate (R02187, EC 2.7.1.63). Catalysed by polyphosphate glucokinase: LI98_13730.
* alpha-D-Glucose <=> alpha-D-Glucose 6-phosphate. ATP + alpha-D-Glucose <=> ADP + alpha-D-Glucose 6-phosphate (R01786, EC 2.7.1.2). Catalysed by glucokinase: LI98_06795.
* alpha-D-Glucose <=> alpha-D-Glucose 6-phosphate. Polyphosphate + alpha-D-Glucose <=> Polyphosphate + alpha-D-Glucose 6-phosphate (R02189, EC 2.7.1.63). Catalysed by polyphosphate glucokinase: LI98_13730.
* D-Glucose 1-phosphate <=> alpha-D-Glucose 6-phosphate (R00959, EC 5.4.2.2). Catalysed by phosphoglucomutase: LI98_10640.
* Butanal <=> Butanoyl-CoA. Butanal + CoA + NAD+ <=> Butanoyl-CoA + NADH + H+ (R01172, EC 1.2.1.10). Catalysed by acetaldehyde dehydrogenase / alcohol dehydrogenase: LI98_01385; acetaldehyde dehydrogenase: LI98_20585, LI98_29375.
* myo-Inositol <=> 2,4,6/3,5-Pentahydroxycyclohexanone. myo-Inositol + NAD+ <=> 2,4,6/3,5-Pentahydroxycyclohexanone + NADH + H+ (R01183, EC 1.1.1.18). Catalysed by myo-inositol 2-dehydrogenase / D-chiro-inositol 1-dehydrogenase: LI98_23010, LI98_23085.
* 2,4,6/3,5-Pentahydroxycyclohexanone <=> 3D-3,5/4-Trihydroxycyclohexane-1,2-dione. 2,4,6/3,5-Pentahydroxycyclohexanone <=> 3D-3,5/4-Trihydroxycyclohexane-1,2-dione + H2O (R02782, EC 4.2.1.44). Catalysed by inosose dehydratase: LI98_23015, LI98_23080.
* 3D-3,5/4-Trihydroxycyclohexane-1,2-dione <=> 5-Deoxy-D-glucuronate. 3D-3,5/4-Trihydroxycyclohexane-1,2-dione + H2O <=> 5-Deoxy-D-glucuronate (R08603, EC 3.7.1.22). Catalysed by 3D-(3,5/4)-trihydroxycyclohexane-1,2-dione acylhydrolase (decyclizing): LI98_23075.
* 5-Deoxy-D-glucuronate <=> 2-Deoxy-5-keto-D-gluconic acid (R08503, EC 5.3.1.30). Catalysed by 5-deoxy-glucuronate isomerase: LI98_23070.
* 2-Deoxy-5-keto-D-gluconic acid <=> 2-Deoxy-5-keto-D-gluconic acid 6-phosphate. 2-Deoxy-5-keto-D-gluconic acid + ATP <=> 2-Deoxy-5-keto-D-gluconic acid 6-phosphate + ADP (R05661, EC 2.7.1.92). Catalysed by 5-dehydro-2-deoxygluconokinase: LI98_23060.
* Benzoyl phosphate <=> Benzoate. Benzoyl phosphate + H2O <=> Benzoate + Orthophosphate (R01421, EC 3.6.1.7). Catalysed by acylphosphatase: LI98_12050.
* Cholesterol <=> Cholest-4-en-3-one. Cholesterol + Oxygen <=> Cholest-4-en-3-one + Hydrogen peroxide (R01459, EC 1.1.3.6). Catalysed by cholesterol oxidase: LI98_08010.
* Cholest-4-en-3-one <=> Delta4-Dafachronic acid. Cholest-4-en-3-one + 6 Reduced ferredoxin + 6 H+ + 3 Oxygen <=> Delta4-Dafachronic acid + 6 Oxidized ferredoxin + 4 H2O (R11357, EC 1.14.15.29). Catalysed by cholest-4-en-3-one 26-monooxygenase: LI98_17540, LI98_28955, LI98_29650.
* Delta4-Dafachronic acid <=> (25S)-3-Oxocholest-4-en-26-oyl-CoA. ATP + Delta4-Dafachronic acid + CoA <=> AMP + Diphosphate + (25S)-3-Oxocholest-4-en-26-oyl-CoA (R10770, EC 6.2.1.42). Catalysed by 3-oxocholest-4-en-26-oate---CoA ligase: LI98_11110, LI98_11165, LI98_18340, LI98_29255.
* (25S)-3-Oxocholest-4-en-26-oyl-CoA <=> 3-Oxocholest-4,24-dien-26-oyl-CoA. (25S)-3-Oxocholest-4-en-26-oyl-CoA + Acceptor <=> 3-Oxocholest-4,24-dien-26-oyl-CoA + Reduced acceptor (R13463, EC 1.3.99.-). Catalysed by 3-oxocholest-4-en-26-oyl-CoA dehydrogenase alpha subunit: LI98_29215; 3-oxocholest-4-en-26-oyl-CoA dehydrogenase beta subunit: LI98_29220.
* Cholest-4-en-3-one <=> (25R)-3-Oxocholest-4-en-26-oate. Cholest-4-en-3-one + 6 Reduced [2Fe-2S] ferredoxin + 3 Oxygen <=> (25R)-3-Oxocholest-4-en-26-oate + 6 Oxidized [2Fe-2S] ferredoxin + 4 H2O (R11361, EC 1.14.15.28). Catalysed by cholest-4-en-3-one 26-monooxygenase: LI98_29275.
* (25R)-3-Oxocholest-4-en-26-oate <=> (25R)-3-Oxocholest-4-en-26-oyl-CoA. (25R)-3-Oxocholest-4-en-26-oate + ATP + CoA <=> (25R)-3-Oxocholest-4-en-26-oyl-CoA + AMP + Diphosphate (R13461, EC 6.2.1.42). Catalysed by 3-oxocholest-4-en-26-oate---CoA ligase: LI98_11110, LI98_11165, LI98_18340, LI98_29255.
* Pyridoxine <=> Pyridoxal. Pyridoxine + NADP+ <=> Pyridoxal + NADPH + H+ (R01708, EC 1.1.1.65). Catalysed by pyridoxine 4-dehydrogenase: LI98_12325, LI98_23175, LI98_33255.
* Pyridoxamine <=> Pyridoxal. Pyridoxamine + H2O + Oxygen <=> Pyridoxal + Ammonia + Hydrogen peroxide (R01710, EC 1.4.3.5). Catalysed by pyridoxamine 5'-phosphate oxidase: LI98_28070.
* Pyridoxine <=> Pyridoxal. Pyridoxine + Oxygen <=> Pyridoxal + Hydrogen peroxide (R01711, EC 1.4.3.5). Catalysed by pyridoxamine 5'-phosphate oxidase: LI98_28070.
* L-Homoserine <=> O-Phospho-L-homoserine. ATP + L-Homoserine <=> ADP + O-Phospho-L-homoserine (R01771, EC 2.7.1.39). Catalysed by homoserine kinase: LI98_24510.
* O-Phospho-L-homoserine <=> L-Threonine. O-Phospho-L-homoserine + H2O <=> L-Threonine + Orthophosphate (R01466, EC 4.2.3.1). Catalysed by threonine synthase: LI98_24515.
* L-Threonine <=> Glycine. L-Threonine <=> Glycine + Acetaldehyde (R00751, EC 4.1.2.48). Catalysed by threonine aldolase: LI98_22050.
* L-Homoserine <=> L-Aspartate 4-semialdehyde. L-Homoserine + NAD+ <=> L-Aspartate 4-semialdehyde + NADH + H+ (R01773, EC 1.1.1.3). Catalysed by homoserine dehydrogenase: LI98_24520.
* L-Homoserine <=> L-Aspartate 4-semialdehyde. L-Homoserine + NADP+ <=> L-Aspartate 4-semialdehyde + NADPH + H+ (R01775, EC 1.1.1.3). Catalysed by homoserine dehydrogenase: LI98_24520.
* L-Homoserine <=> O-Succinyl-L-homoserine. Succinyl-CoA + L-Homoserine <=> CoA + O-Succinyl-L-homoserine (R01777, EC 2.3.1.46). Catalysed by homoserine O-acetyltransferase/O-succinyltransferase: LI98_08250, LI98_33470.
* Androstenedione <=> Androsta-1,4-diene-3,17-dione. Androstenedione + Acceptor <=> Androsta-1,4-diene-3,17-dione + Reduced acceptor (R09884, EC 1.3.99.4). Catalysed by 3-oxosteroid 1-dehydrogenase: LI98_14270, LI98_14280, LI98_24065, LI98_29385.
* Androsta-1,4-diene-3,17-dione <=> 9alpha-Hydroxyandrosta-1,4-diene-3,17-dione. Androsta-1,4-diene-3,17-dione + 2 Reduced ferredoxin + 2 H+ + Oxygen <=> 9alpha-Hydroxyandrosta-1,4-diene-3,17-dione + 2 Oxidized ferredoxin + H2O (R09860, EC 1.14.15.30). Catalysed by 3-ketosteroid 9alpha-monooxygenase subunit A: LI98_14285, LI98_29310; 3-ketosteroid 9alpha-monooxygenase subunit B: LI98_14400, LI98_29865.
* 3-Hydroxy-9,10-secoandrosta-1,3,5(10)-triene-9,17-dione <=> 3,4-Dihydroxy-9,10-secoandrosta-1,3,5(10)-triene-9,17-dione. 3-Hydroxy-9,10-secoandrosta-1,3,5(10)-triene-9,17-dione + Reduced FMN + Oxygen <=> 3,4-Dihydroxy-9,10-secoandrosta-1,3,5(10)-triene-9,17-dione + FMN + H2O (R09819, EC 1.14.14.12). Catalysed by 3-hydroxy-9,10-secoandrosta-1,3,5(10)-triene-9,17-dione monooxygenase: LI98_10355, LI98_14395, LI98_29860.
* 3,4-Dihydroxy-9,10-secoandrosta-1,3,5(10)-triene-9,17-dione <=> 3-Hydroxy-5,9,17-trioxo-4,5:9,10-disecoandrosta-1(10),2-dien-4-oate. 3,4-Dihydroxy-9,10-secoandrosta-1,3,5(10)-triene-9,17-dione + Oxygen <=> 3-Hydroxy-5,9,17-trioxo-4,5:9,10-disecoandrosta-1(10),2-dien-4-oate (R04597, EC 1.13.11.25). Catalysed by 3,4-dihydroxy-9,10-secoandrosta-1,3,5(10)-triene-9,17-dione 4,5-dioxygenase: LI98_14390, LI98_29850.

Name of this pathway: Microbial metabolism in diverse environments - Mycolicibacterium smegmatis INHR2
KEGG pathway msh01120
